Cardiolipin Biosynthesis CL(20:2(11Z,14Z)/20:5(5Z,8Z,11Z,14Z,17Z)/18:4(6Z,9Z,12Z,15Z)/18:4(6Z,9Z,12Z,15Z)) (SMP0251606)

Organism: Homo sapiens
Category: Metabolite Pathway / Metabolic

Summary
Cardiolipin (CL) is an important component of the inner mitochondrial membrane where it constitutes about 20% of the total lipid composition. It is essential for the optimal function of numerous enzymes that are involved in mitochondrial energy metabolism (Wikipedia). Cardiolipin biosynthesis occurs mainly in the mitochondria, but there also exists an alternative synthesis route for CDP-diacylglycerol that takes place in the endoplasmic reticulum. This second route may supplement this pathway. All membrane-localized enzymes are coloured dark green in the image. First, dihydroxyacetone phosphate (or glycerone phosphate) from glycolysis is used by the cytosolic enzyme glycerol-3-phosphate dehydrogenase [NAD(+)] to synthesize sn-glycerol 3-phosphate. Second, the mitochondrial outer membrane enzyme glycerol-3-phosphate acyltransferase esterifies an acyl-group to the sn-1 position of sn-glycerol 3-phosphate to form 1-acyl-sn-glycerol 3-phosphate (lysophosphatidic acid or LPA). Third, the enzyme 1-acyl-sn-glycerol-3-phosphate acyltransferase converts LPA into phosphatidic acid (PA or 1,2-diacyl-sn-glycerol 3-phosphate) by esterifying an acyl-group to the sn-2 position of the glycerol backbone. PA is then transferred to the inner mitochondrial membrane to continue cardiolipin synthesis. Fourth, magnesium-dependent phosphatidate cytidylyltransferase catalyzes the conversion of PA into CDP-diacylglycerol. Fifth, CDP-diacylglycerol--glycerol-3-phosphate 3-phosphatidyltransferase synthesizes phosphatidylglycerophosphate (PGP). Sixth, phosphatidylglycerophosphatase and protein-tyrosine phosphatase dephosphorylates PGP to form phosphatidylglycerol (PG). Last, cardiolipin synthase catalyzes the synthesis of cardiolipin by transferring a phosphatidyl group from a second CDP-diacylglycerol to PG. It requires a divalent metal cation cofactor.

Reactions among these elements
1. Dihydroxyacetone phosphate + NADH => Glycerol 3-phosphate + NAD; catalysed by Glycerol-3-phosphate dehydrogenase [NAD(+)], cytoplasmic (GPD1)
2. Eicosadienoyl-CoA + Glycerol 3-phosphate => Coenzyme A + LysoPA(20:2(11Z,14Z)/0:0); catalysed by Glycerol-3-phosphate acyltransferase (GPAM)
3. LysoPA(20:2(11Z,14Z)/0:0) + Eicosapentaenoyl-CoA => Coenzyme A + PA(20:2(11Z,14Z)/20:5(5Z,8Z,11Z,14Z,17Z)); catalysed by 1-Acyl-sn-glycerol-3-phosphate acyltransferase epsilon

Proteins
Glycerol-3-phosphate dehydrogenase [NAD(+)], cytoplasmic (GPD1, P21695); 1-Acyl-sn-glycerol-3-phosphate acyltransferase epsilon (AGPAT5, Q9NUQ2); Phosphatidate cytidylyltransferase 2 (CDS2, O95674); CDP-diacylglycerol--glycerol-3-phosphate 3-phosphatidyltransferase, mitochondrial (PGS1, Q32NB8); Phosphatidylglycerophosphatase and protein-tyrosine phosphatase 1 (PTPMT1, Q8WUK0); Cardiolipin synthase (CRLS1, Q9UJA2); Glycerol-3-phosphate acyltransferase

Genes in the diagram
GPAM

Metabolites
Coenzyme A; Cytidine monophosphate; Cytidine triphosphate; Dihydroxyacetone phosphate; Eicosadienoyl-CoA; Eicosapentaenoyl-CoA; Glycerol 3-phosphate; Hydrogen Ion; LysoPA(20:2(11Z,14Z)/0:0); NAD; NADH; PA(20:2(11Z,14Z)/20:5(5Z,8Z,11Z,14Z,17Z)); PG(16:0/16:0); Phosphate; Pyrophosphate; Water

References
PMID 16678169, PMID 21173190, PMID 22409430, PMID 16460752, PMID 24549054, PMID 7772607, PMID 14702039, PMID 17974005